AGORA2 Helicobacter pylori HP260AFi: Propanoate metabolism
Organism: Helicobacter pylori HP260AFi
7 reactions and 10 genes.
Reactions are grouped by the subsystem they have in other AGORA2 strains.

1. ATP:branched-chain-fatty-acid 1-phosphotransferase (BFAPT)
   ATP + proton + Isobutyrate, 2-Methylpropanoate <=> 2-Methylpropanoyl phosphate + ADP  (cytoplasm)
   Genes: WP_001935575.1

2. (S)-Methylmalonyl-CoA hydrolase (MMCOAH)
   Water + (S)-methylmalonyl-CoA(5-) <=> Methylmalonate + Coenzyme A + proton  (cytoplasm)
   Genes: HMPREF1448_RS04845

3. 3-Oxopropanoate:NADP+ oxidoreductase (decarboxylating, CoA-acetylating) (MMSAD5)
   Coenzyme A + 3-oxopropanoate + Nicotinamide adenine dinucleotide phosphate <=> proton + Malonyl-CoA + Nicotinamide adenine dinucleotide phosphate - reduced  (cytoplasm)
   Genes: HMPREF1448_RS03410 or WP_001952364.1

4. Malonyl CoA pyruvate carboxytransferase (MALCOAPYRCT)
   Malonyl-CoA + Pyruvate <=> Acetyl-CoA + Oxaloacetate  (cytoplasm)
   Genes: HMPREF1448_RS07600 or WP_001952260.1

5. S 2 Methyl 3 oxopropanoyl CoA pyruvate carboxyltransferase (PYRCT)
   (S)-methylmalonyl-CoA(5-) + Pyruvate <=> Oxaloacetate + Propanoyl-CoA  (cytoplasm)
   Genes: HMPREF1448_RS07600 or WP_001952260.1

6. Phosphate acetyltransferase (PTA2), EC 2.3.1.8
   hydrogenphosphate + Propanoyl-CoA => Coenzyme A + Propanoyl phosphate  (cytoplasm)
   Genes: HMPREF1448_RS08095 or WP_025448813.1

7. Propionate kinase (PPAKr), EC 2.7.2.1
   ADP + Propanoyl phosphate <=> ATP + Propionate  (cytoplasm)
   Genes: HMPREF1448_RS08090 or WP_025448812.1

Genes: WP_001935575.1, HMPREF1448_RS07600, WP_001952260.1, HMPREF1448_RS04845, HMPREF1448_RS03410, WP_001952364.1, HMPREF1448_RS08090, WP_025448812.1, HMPREF1448_RS08095, WP_025448813.1